iNF517_reducedFVA_splitted (gabrieletaz/MINN), a genome-scale metabolic model of an organism or community that the file does not name: subsystems with one or two reactions
The model file names no subsystems; reactions are grouped by the subsystem or pathway that their identifiers have in BiGG, VMH, KEGG or MetaCyc, so a group may be only a fragment of its pathway.

Biomass and maintenance functions
- 0.0064 Polysaccharide units Lactis specific + 0.00074 DNA composition lactis specific + 0.00015 Lipoteichoic acid n16 with 0 38 ala and 062 gal + 0.119 Peptidoglycan + 0.004201 Protein for biomass lactis specific v3 + 0.00329 RNA biosynthesis lactis + 39.4 ATP + 0.000138 Cardiolipin lactis specific + 0.0002 CoA + 9.6e-05 Diglucosyl 1 2 diacylglycerol + 39.4 H2O + 1.3e-05 1 lysyl phosphatidyl glycerol lactis specific + 1.3e-05 Monoglucosyl 1 2 diacylglycerol + 0.002 NAD+ + 6.1e-05 Phospatidylglycerol Lactis specific + 1e-05 5,6,7,8-Tetrahydrofolate + 1e-05 Thiamine diphosphate + 0.0002 Undecaprenyl diphosphate -> 39.4 ADP + 39.4 H+ + 39.4 Phosphate in the cytosol. Biomass equation LLA specific, no gene assigned.
- ATP + H2O -> ADP + H+ + Phosphate in the cytosol. ATP maintenance requirement (EC 3.6.1.5, 3.6.3.34, 3.6.3.20, 3.6.3.53, 3.6.3.8, 3.6.3.32, 3.6.4.12, 3.6.3.48, 3.6.3.40, 3.6.3.9, 3.6.3.23, 3.6.3.22, 3.6.3.54, 3.6.3.1, 3.6.1.8, 3.6.3.29, 3.6.3.17, 3.6.3.50, 3.6.3.39, 3.6.3.19, 3.6.3.4, 3.6.3.35, 3.6.3.16, 3.6.4.4, 3.6.3.37, 3.6.4.8, 3.6.3.31, 3.6.3.6, 3.6.4.5, 3.6.3.52, 3.6.3.2, 3.6.3.14, 3.6.3.51, 3.6.3.25, 3.6.3.38, 3.6.3.33, 3.6.3.43, 3.6.4.10, 3.6.4.13, 3.6.3.3, 3.6.3.10, 3.6.3.24, 3.6.3.44, 3.6.3.15, 3.6.3.5, 3.6.1.3, 3.6.1.15, 3.6.4.2, 3.6.4.3, 3.6.3.42, 3.6.3.11, 3.6.3.28, 3.6.3.30, 3.6.4.1, 3.6.4.11, 3.6.3.47, 3.6.4.6, 3.6.3.36, 3.6.3.21, 3.6.3.12, 3.6.3.18, 3.6.3.26, 3.6.3.27, 3.6.3.7, 3.6.4.9, 3.6.4.7, 3.6.3.46, 3.6.3.41, 3.6.3.49), no gene assigned.

Complex Alcohol Metabolism
- (S)-3-Methyl-2-oxopentanoate + H+ -> 2 methylbutyraldehyde + CO2 in the cytosol. 3 Methyl 2 oxopentanoate decarboxylase (EC 4.1.1.72), no gene assigned.

IMP Biosynthesis
- 5-amino-1-(5-phospho-D-ribosyl)imidazole + CO2 -> 5-amino-1-(5-phospho-D-ribosyl)imidazole-4-carboxylate + H+ in the cytosol. Phosphoribosylaminoimidazole carboxylase (EC 4.1.1.21), encoded by LLMG_RS05085 and LLMG_RS05090.

tRNA charging
- L-Asparagine + ATP + TRNA Asn C10H17O10PR2 -> AMP + L-Asparaginyl-tRNA(Asn) + H+ + Diphosphate in the cytosol. Asparaginyl tRNA synthetase (EC 6.1.1.22), encoded by asnC.

Nucleotide Metabolism
- ATP + Ammonium + UTP -> ADP + CTP + 2 H+ + Phosphate in the cytosol. CTP synthase  NH3 (EC 6.3.4.2), encoded by LLMG_RS02375.

Purine metabolism
- ATP + Deoxyadenosine -> ADP + DAMP + H+ in the cytosol. Deoxyadenosine kinase (EC 2.7.1.74, 2.7.1.145, 2.7.1.76), encoded by LLMG_RS06755 or LLMG_RS02445.

Folate biosynthesis
- Dihydroneopterin -> 2 Amino 4 hydroxy 6 hydroxymethyl 7 8 dihydropteridine + Glycolaldehyde in the cytosol. Dihydroneopterin aldolase, encoded by LLMG_RS06780.

Nicotinate and nicotinamide metabolism
- H+ + Nicotinate + 5-Phospho-alpha-D-ribose 1-diphosphate -> Nicotinate D-ribonucleotide + Diphosphate in the cytosol. NAPRTase (rev) (EC 2.4.2.11), encoded by LLMG_RS07425.

TCA cycle
- ATP + Bicarbonate + Pyruvate -> ADP + H+ + Oxaloacetate + Phosphate in the cytosol. Pyruvate carboxylase (EC 6.4.1.1), encoded by LLMG_RS03310.

Aromatic Compounds Degradation, Phenylacetyl CoA Catabolom
- H+ + Phenylpyruvate -> CO2 + Phenylacetaldehyde in the cytosol. Phenylpyruvate decarboxylase (EC 4.1.1.-, 4.1.1.43), encoded by LLMG_RS11035.

Anaplerotic Reactions
- H2O + Diphosphate -> H+ + 2 Phosphate in the cytosol. Inorganic diphosphatase (EC 3.6.1.1), encoded by LLMG_RS10000.

Vitamins and Cofactor Biosynthesis
- D-4'-Phosphopantothenate + CTP + L-Cysteine -> N-((R)-4-Phosphopantothenoyl)-L-cysteine + CDP + H+ + Phosphate in the cytosol. Phosphopantothenate-cysteine ligase (EC 6.3.2.5), encoded by LLMG_RS02840.
- 2-Dehydropantoate + H+ + NADPH -> NADP+ + (R)-Pantoate in the cytosol. 2-dehydropantoate 2-reductase (EC 1.1.1.169), encoded by LLMG_RS06475 or LLMG_RS05745.

Thiamine metabolism
- ATP + Thiamin -> AMP + H+ + Thiamine diphosphate in the cytosol. Thiamine diphosphokinase (EC 2.7.6.2), encoded by LLMG_RS10075.
- H2O + Thiamin -> 4-Amino-5-hydroxymethyl-2-methylpyrimidine + 4-Methyl-5-(2-hydroxyethyl)-thiazole + H+ in the cytosol. Thiaminase (EC 3.5.99.2), encoded by LLMG_RS09810.

Oxidative Phosphorylation
- H+ + NADPH + Oxidized thioredoxin -> NADP+ + Reduced thioredoxin in the cytosol. Thioredoxin reductase (NADPH) (EC 1.8.1.9, 1.6.4.5), encoded by LLMG_RS08000 or LLMG_RS04005.

Cplx Carb
- ATP + L-Lysine + UDP-N-acetylmuramoyl-L-alanyl-D-glutamate -> ADP + 2 H+ + Phosphate + UDP-N-acetylmuramoyl-L-alanyl-D-glutamyl-L-lysine in the cytosol. UDP N acetylmuramoyl L alanyl D glutamate lysine synthetase alpha glutamate, encoded by LLMG_RS07395 or LLMG_RS09965.

Tryptophan metabolism
- 2-Oxoglutarate + L-Tryptophan -> L-Glutamate + Indolepyruvate in the cytosol. Tryptophan transaminase (EC 2.6.1.27), no gene assigned.
- L-Glutamate + Indolepyruvate -> 2-Oxoglutarate + L-Tryptophan in the cytosol. Tryptophan transaminase (EC 2.6.1.27), no gene assigned.

Glycerophospholipid metabolism
- Dihydroxyacetone phosphate + H+ + NADH -> Glycerol 3-phosphate + NAD+ in the cytosol. Glycerol 3 phosphate dehydrogenase  NAD (EC 1.1.1.8, 1.1.1.94), no gene assigned.
- Glycerol 3-phosphate + NAD+ -> Dihydroxyacetone phosphate + H+ + NADH in the cytosol. Glycerol 3 phosphate dehydrogenase  NAD (EC 1.1.1.8, 1.1.1.94), no gene assigned.

Putative Transporters
- 4-Aminobutanoate [cytosol] + L-Glutamate [extracellular space] -> 4-Aminobutanoate [extracellular space] + L-Glutamate [cytosol]. 4-aminobutyrate/glutamate antiport, no gene assigned.
- 4-Aminobutanoate [extracellular space] + L-Glutamate [cytosol] -> 4-Aminobutanoate [cytosol] + L-Glutamate [extracellular space]. 4-aminobutyrate/glutamate antiport, no gene assigned.

Cholesterol metabolism
- CoA + H+ + Hydroxymethylglutaryl CoA -> Acetoacetyl-CoA + Acetyl-CoA + H2O in the cytosol. Hydroxymethylglutaryl CoA synthase (EC 2.3.3.10), no gene assigned.
- Acetoacetyl-CoA + Acetyl-CoA + H2O -> CoA + H+ + Hydroxymethylglutaryl CoA in the cytosol. Hydroxymethylglutaryl CoA synthase (EC 2.3.3.10), no gene assigned.

Other
- H+ + Ammonia -> Ammonium in the cytosol. Ammomnium proton dissociation, no gene assigned.
- Ammonium -> H+ + Ammonia in the cytosol. Ammomnium proton dissociation, no gene assigned.

Transport of unknown mechanism
- 4-Aminobenzoate [cytosol] -> 4-Aminobenzoate [extracellular space]. 4 Aminobenzoate mitochondrial transport via diffusion, no gene assigned.
- 4-Aminobenzoate [extracellular space] -> 4-Aminobenzoate [cytosol]. 4 Aminobenzoate mitochondrial transport via diffusion, no gene assigned.

Carbohydrates and related molecules
- Beta D glucose 6 phosphate -> Beta D Glucose 1 phosphate in the cytosol. B phosphoglucomutase (EC 5.4.2.6), no gene assigned.
- Beta D Glucose 1 phosphate -> Beta D glucose 6 phosphate in the cytosol. B phosphoglucomutase (EC 5.4.2.6), no gene assigned.